Squalene and cholesterol synthesis in Lactobacillus brevis ATCC 367
Subsystem of AGORA 1.03 Lactobacillus brevis ATCC 367, a genome-scale metabolic model of Lactobacillus brevis ATCC 367. It holds 5 reactions and 5 genes.

1. Hydroxymethylglutaryl CoA synthase (HMGCOAS), EC 2.3.3.10
   CoA + H+ + Hydroxymethylglutaryl-CoA <-> Acetoacetyl-CoA + Acetyl-CoA + H2O  (cytosol)
   Genes: 387344.13.peg.1290

2. Mevalonate Kinase (ATP) Cytosol (MEVK1c)
   ATP + (R)-mevalonate -> (R)-5-phosphonatomevalonate(3-) + ADP + H+  (cytosol)
   Genes: 387344.13.peg.825

3. Phosphomevalonate Kinase, Cytosol (PMEVKc)
   (R)-5-phosphonatomevalonate(3-) + ATP -> (R)-5-Diphosphomevalonate + ADP  (cytosol)
   Genes: 387344.13.peg.827

4. Diphosphomevalonate Decarboxylase, Cytosol (DPMVDc)
   (R)-5-Diphosphomevalonate + ATP -> ADP + CO2 + Isopentenyl diphosphate + phosphate  (cytosol)
   Genes: 387344.13.peg.826

5. Isopentenyl-Diphosphate D-Isomerase (IPDDI), EC 5.3.3.2
   Isopentenyl diphosphate <-> Dimethylallyl diphosphate  (cytosol)
   Genes: 387344.13.peg.828